Cardiolipin Biosynthesis CL(18:0/18:0/18:1(9Z)/18:3(9Z,12Z,15Z)) (SMP0081246, PW082262)

Organism: Arabidopsis thaliana
Category: Metabolite Pathway / Metabolic

Summary
Cardiolipin (CL) is an important component of the inner mitochondrial membrane, and it is essential for the optimal function of numerous enzymes that are involved in mitochondrial energy metabolism (Wikipedia). Cardiolipin biosynthesis occurs mainly in the mitochondria. All membrane-localized enzymes are coloured dark green in the image. First, dihydroxyacetone phosphate (or glycerone phosphate) from glycolysis is used by the chloroplastic enzyme glycerol-3-phosphate dehydrogenase [NAD(+)] to synthesize sn-glycerol 3-phosphate. Second, the mitochondrial enzyme glycerol-3-phosphate acyltransferase esterifies an acyl-group to the sn-1 position of sn-glycerol 3-phosphate to form 1-acyl-sn-glycerol 3-phosphate (lysophosphatidic acid or LPA). Third, the enzyme 1-acyl-sn-glycerol-3-phosphate acyltransferase converts LPA into phosphatidic acid (PA or 1,2-diacyl-sn-glycerol 3-phosphate) by esterifying an acyl-group to the sn-2 position of the glycerol backbone. PA is then transferred to the inner mitochondrial membrane to continue cardiolipin synthesis. Fourth, magnesium-dependent phosphatidate cytidylyltransferase catalyzes the conversion of PA into CDP-diacylglycerol. Fifth, CDP-diacylglycerol--glycerol-3-phosphate 3-phosphatidyltransferase synthesizes phosphatidylglycerophosphate (PGP). Sixth, phosphatidylglycerophosphatase and protein-tyrosine phosphatase dephosphorylates PGP to form phosphatidylglycerol (PG). Last, cardiolipin synthase catalyzes the synthesis of cardiolipin by transferring a phosphatidyl group from a second CDP-diacylglycerol to PG. It requires a divalent metal cation cofactor.

Reactions
1. NADH + Dihydroxyacetone phosphate + Hydrogen Ion => NAD + Glycerol 3-phosphate; catalyst: Glycerol-3-phosphate dehydrogenase [NAD(+)], chloroplastic (DHAPRD)
2. Stearoyl-CoA + Glycerol 3-phosphate => Coenzyme A + LPA(18:0/0:0); catalyst: glycerol-3-phosphate acyltransferase 1 (GPAT1)
3. Stearoyl-CoA + LPA(18:0/0:0) => Coenzyme A + PA(18:0/18:0); catalyst: 1-acyl-sn-glycerol-3-phosphate acyltransferase 3 (LPAT3)
4. Transport: PA(18:0/18:0) [Mitochondrial Outer Membrane] => PA(18:0/18:0) [Mitochondrial Inner Membrane]
5. Cytidine triphosphate + PA(18:0/18:0) => Pyrophosphate + CDP-DG(18:0/18:0); catalyst: Phosphatidate cytidylyltransferase 1 (CDS1); EC 2.7.7.41
6. CDP-DG(18:0/18:0) + Glycerol 3-phosphate => Cytidine monophosphate + PGP(18:0/18:0); catalyst: CDP-diacylglycerol--glycerol-3-phosphate 3-phosphatidyltransferase 1, chloroplastic (PGP1); EC 2.7.8.5
7. Water + PGP(18:0/18:0) => PG(18:0/18:0) + Phosphate; catalyst: Putative dual specificity protein phosphatase DSP8 (AT2G35680)
8. PG(18:0/18:0) + CDP-DG(18:1(9Z)/18:3(9Z,12Z,15Z)) => Cytidine monophosphate + CL(18:0/18:0/18:1(9Z)/18:3(9Z,12Z,15Z)); catalyst: Cardiolipin synthase (CMP-forming), mitochondrial (CLS)

Linked pathways
Glycolysis via Dihydroxyacetone phosphate

Proteins
Cardiolipin synthase (CMP-forming), mitochondrial (CLS, Q93YW7); Phosphatidate cytidylyltransferase 1 (CDS1, O04928); 1-acyl-sn-glycerol-3-phosphate acyltransferase 3 (LPAT3, Q9SYC8); Putative dual specificity protein phosphatase DSP8 (AT2G35680, Q9ZQP1); glycerol-3-phosphate acyltransferase 1 (GPAT1, Q9SHJ5); CDP-diacylglycerol--glycerol-3-phosphate 3-phosphatidyltransferase 1, chloroplastic (PGP1, O80952); Glycerol-3-phosphate dehydrogenase [NAD(+)] 1, chloroplastic (DHAPRD, Q9SCX9)

Metabolites
CDP-DG(18:0/18:0); CDP-DG(18:1(9Z)/18:3(9Z,12Z,15Z)); CL(18:0/18:0/18:1(9Z)/18:3(9Z,12Z,15Z)); Coenzyme A; Cytidine monophosphate; Cytidine triphosphate; Dihydroxyacetone phosphate; Glycerol 3-phosphate; Hydrogen Ion; LPA(18:0/0:0); NAD; NADH; PA(18:0/18:0); PG(18:0/18:0); PGP(18:0/18:0); Phosphate; Pyrophosphate; Stearoyl-CoA; Water

References
PMID 22409430, PMID 22303259, PMID 9628582, PMID 27862469, PMID 14593172, PMID 12897259, PMID 11130712, PMID 14993207, PMID 9085581, PMID 12068104, PMID 10617197